One subsystem of Lactobacillus plantarum strain FlyG20.2.6 (Tjmoutinho/Lactobacillus), a genome-scale metabolic model of Lactiplantibacillus plantarum: 22 reactions and 42 genes.
The model file names no subsystems; reactions are grouped by the subsystem or pathway that their identifiers have in BiGG, VMH, KEGG or MetaCyc, so a group may be only a fragment of its pathway.

1. ATP:oxaloacetate carboxy-lyase (transphosphorylating;phosphoenolpyruvate-forming), EC 4.1.1.49
   ATP + Oxaloacetate => ADP + CO2 + Phosphoenolpyruvate  (cytosol)
   Genes: 1590_._609_._peg_._2497

2. ITP:oxaloacetate carboxy-lyase (adding ITP; phosphoenolpyruvate-forming), EC 4.1.1.32
   Oxaloacetate + ITP <=> CO2 + Phosphoenolpyruvate + IDP  (cytosol)
   Genes: 1590_._609_._peg_._2914

3. ATP:pyruvate 2-O-phosphotransferase, EC 2.7.1.40
   ATP + Pyruvate <=> ADP + Phosphoenolpyruvate + H+  (cytosol)
   Genes: 1590_._609_._peg_._1728

4. 2-phospho-D-glycerate hydro-lyase (phosphoenolpyruvate-forming), EC 4.2.1.11
   2-Phospho-D-glycerate <=> H2O + Phosphoenolpyruvate  (cytosol)
   Genes: 1590_._609_._peg_._1148 or 1590_._609_._peg_._1706 or 1590_._609_._peg_._3061

5. Salicin 6-phosphate glucohydrolase, EC 3.2.1.86
   H2O + Salicin-6P => beta-D-Glucose 6-phosphate + Saligenin  (cytosol)
   Genes: (1590_._609_._peg_._2410 or 1590_._609_._peg_._2411 or 1590_._609_._peg_._2584 or 1590_._609_._peg_._2597 or 1590_._609_._peg_._2598 or 1590_._609_._peg_._2816 or 1590_._609_._peg_._3320 or 1590_._609_._peg_._694 or 1590_._609_._peg_._858) or (1590_._609_._peg_._2410 or 1590_._609_._peg_._2411 or 1590_._609_._peg_._2584 or 1590_._609_._peg_._2597 or 1590_._609_._peg_._2598 or 1590_._609_._peg_._2816 or 1590_._609_._peg_._3320 or 1590_._609_._peg_._694 or 1590_._609_._peg_._858)

6. beta-D-Glucose 6-phosphate ketol-isomerase, EC 5.3.1.9
   beta-D-Glucose 6-phosphate <=> D-fructose-6-phosphate  (cytosol)
   Genes: 1590_._609_._peg_._2180

7. ATP:beta-D-glucose 6-phosphotransferase, EC 2.7.1.1, 2.7.1.2
   ATP + beta-D-Glucose <=> ADP + H+ + beta-D-Glucose 6-phosphate  (cytosol)
   Genes: 1590_._609_._peg_._2954

8. alpha-D-Glucose 6-phosphate ketol-isomerase, EC 5.1.3.15, 5.3.1.9
   D-glucose-6-phosphate <=> beta-D-Glucose 6-phosphate  (cytosol)
   Genes: 1590_._609_._peg_._2180

9. D-Glyceraldehyde-3-phosphate:NAD+ oxidoreductase(phosphorylating), EC 1.2.1.12, 1.2.1.59
   NAD + Phosphate + Glyceraldehyde3-phosphate <=> NADH + H+ + 1,3-Bisphospho-D-glycerate  (cytosol)
   Genes: 1590_._609_._peg_._1145

10. ATP:3-phospho-D-glycerate 1-phosphotransferase, EC 2.7.2.3
   ATP + 3-Phosphoglycerate <=> ADP + 1,3-Bisphospho-D-glycerate  (cytosol)
   Genes: 1590_._609_._peg_._1146

11. GTP:oxaloacetate carboxy-lyase (adding GTP;phosphoenolpyruvate-forming), EC 4.1.1.32
   Oxaloacetate + GTP => CO2 + GDP + Phosphoenolpyruvate  (cytosol)
   Genes: 1590_._609_._peg_._2914

12. (S)-Lactate:NAD+ oxidoreductase, EC 1.1.1.27
   NAD + L-Lactate <=> NADH + Pyruvate + H+  (cytosol)
   Genes: (1590_._609_._peg_._118 or 1590_._609_._peg_._1423 or 1590_._609_._peg_._1993 or 1590_._609_._peg_._616 or 1590_._609_._peg_._778) or (1590_._609_._peg_._118 or 1590_._609_._peg_._1423 or 1590_._609_._peg_._1993 or 1590_._609_._peg_._616 or 1590_._609_._peg_._778)

13. pyruvate:thiamin diphosphate acetaldehydetransferase (decarboxylating), EC 1.2.4.1, 2.2.1.6, 4.1.1.1
   Pyruvate + TPP + H+ => CO2 + 2-Hydroxyethyl-ThPP  (cytosol)
   Genes: 1590_._609_._peg_._1343 or (1590_._609_._peg_._1493 and 1590_._609_._peg_._1494)

14. 2-(alpha-Hydroxyethyl)thiamine diphosphate:lipoamide, EC 1.2.4.1
   Lipoamide + 2-Hydroxyethyl-ThPP <=> TPP + S-Acetyldihydrolipoamide  (cytosol)
   Genes: 1590_._609_._peg_._1493 and 1590_._609_._peg_._1494

15. acetyl-CoA:enzyme N6-(dihydrolipoyl)lysine S-acetyltransferase, EC 2.3.1.12
   Acetyl-CoA + Dihydrolipoamide <=> CoA + S-Acetyldihydrolipoamide  (cytosol)
   Genes: 1590_._609_._peg_._1496

16. D-glyceraldehyde-3-phosphate aldose-ketose-isomerase, EC 5.3.1.1
   Glyceraldehyde3-phosphate <=> Glycerone-phosphate  (cytosol)
   Genes: 1590_._609_._peg_._1147

17. Arbutin 6-phosphate glucohydrolase, EC 3.2.1.86
   H2O + Arbutin-6P => Quinol + beta-D-Glucose 6-phosphate  (cytosol)
   Genes: (1590_._609_._peg_._2410 or 1590_._609_._peg_._2411 or 1590_._609_._peg_._2584 or 1590_._609_._peg_._2597 or 1590_._609_._peg_._2598 or 1590_._609_._peg_._2816 or 1590_._609_._peg_._3320 or 1590_._609_._peg_._694 or 1590_._609_._peg_._858) or (1590_._609_._peg_._2410 or 1590_._609_._peg_._2411 or 1590_._609_._peg_._2584 or 1590_._609_._peg_._2597 or 1590_._609_._peg_._2598 or 1590_._609_._peg_._2816 or 1590_._609_._peg_._3320 or 1590_._609_._peg_._694 or 1590_._609_._peg_._858)

18. 2-Phospho-D-glycerate 2,3-phosphomutase, EC 5.4.2.1, 5.4.2.11, 5.4.2.12
   2-Phospho-D-glycerate <=> 3-Phosphoglycerate  (cytosol)
   Genes: 1590_._609_._peg_._1016 or 1590_._609_._peg_._2782

19. Ethanol:NAD+ oxidoreductase, EC 1.1.1.1, 1.1.1.71
   NAD + Ethanol <=> NADH + H+ + Acetaldehyde  (cytosol)
   Genes: (1590_._609_._peg_._1943 or 1590_._609_._peg_._273 or 1590_._609_._peg_._3130 or 1590_._609_._peg_._593 or 1590_._609_._peg_._898) or (1590_._609_._peg_._1943 or 1590_._609_._peg_._273 or 1590_._609_._peg_._3130 or 1590_._609_._peg_._593 or 1590_._609_._peg_._898)

20. Acetaldehyde:NAD+ oxidoreductase, EC 1.2.1.3, 1.2.1.5
   H2O + NAD + Acetaldehyde => NADH + Acetate + 2 H+  (cytosol)
   Genes: 1590_._609_._peg_._338

21. alpha-D-Glucose 1-phosphate 1,6-phosphomutase, EC 5.4.2.2, 5.4.2.5
   Glucose-1-phosphate <=> D-glucose-6-phosphate  (cytosol)
   Genes: 1590_._609_._peg_._1125 or (1590_._609_._peg_._323 or 1590_._609_._peg_._353)

22. D-glucose 1-epimerase, EC 5.1.3.3
   D-Glucose <=> beta-D-Glucose  (cytosol)
   Genes: 1590_._609_._peg_._1181 or 1590_._609_._peg_._2558

Genes: 1590_._609_._peg_._2497, 1590_._609_._peg_._1493, 1590_._609_._peg_._1494, 1590_._609_._peg_._2914, 1590_._609_._peg_._1728, 1590_._609_._peg_._2410, 1590_._609_._peg_._2411, 1590_._609_._peg_._2584, 1590_._609_._peg_._2597, 1590_._609_._peg_._2598, 1590_._609_._peg_._2816, 1590_._609_._peg_._3320, 1590_._609_._peg_._694, 1590_._609_._peg_._858, 1590_._609_._peg_._1145, 1590_._609_._peg_._338, 1590_._609_._peg_._2180, 1590_._609_._peg_._118, 1590_._609_._peg_._1423, 1590_._609_._peg_._1993, 1590_._609_._peg_._616, 1590_._609_._peg_._778, 1590_._609_._peg_._1147, 1590_._609_._peg_._1496, 1590_._609_._peg_._2954, 1590_._609_._peg_._1146, 1590_._609_._peg_._1016, 1590_._609_._peg_._2782, 1590_._609_._peg_._1943, 1590_._609_._peg_._273, 1590_._609_._peg_._3130, 1590_._609_._peg_._593, 1590_._609_._peg_._898, 1590_._609_._peg_._1343, 1590_._609_._peg_._1148, 1590_._609_._peg_._1706, 1590_._609_._peg_._3061, 1590_._609_._peg_._1125, 1590_._609_._peg_._323, 1590_._609_._peg_._353, 1590_._609_._peg_._1181, 1590_._609_._peg_._2558

Subsystem: Glycolysis / Gluconeogenesis